One subsystem of EMBL GEMs Actinomyces oris T14V, a genome-scale metabolic model of Actinomyces oris T14V: 3 reactions and 1 gene.
The model file names no subsystems; reactions are grouped by the subsystem or pathway that their identifiers have in BiGG, VMH, KEGG or MetaCyc, so a group may be only a fragment of its pathway.

1. Galactose 1 phosphate uridylyltransferase, EC 2.7.7.64
   Alpha-D-Galactose 1-phosphate + H+ + UTP <=> Diphosphate + UDPgalactose  (cytosol)
   Genes: WP_060957139.1

2. Beta-glucuronidase (tryptophanyl)
   H2O + Tryptophanyl-beta-D-glucuronide => D-Glucuronate + H+ + L-Tryptophan  (cytosol)

3. Glucuronosyltransferase (tryptophanyl)
   L-Tryptophan + UDP-D-glucuronate <=> UDP + Tryptophanyl-beta-D-glucuronide  (cytosol)

Subsystem: Galactose metabolism